OGalacModel (HelgeMonsson/MasterThesis): Metabolite Repair
Organism: Escherichia coli str. K-12 substr. MG1655
8 reactions and 2 genes.
The model file names no subsystems; reactions are grouped by the subsystem or pathway that their identifiers have in BiGG, VMH, KEGG or MetaCyc, so a group may be only a fragment of its pathway.

1. NADH hydratase
   H2O + Nicotinamide adenine dinucleotide - reduced => (R)-NADHX  (cytosol)
   Genes: gapA (can also be spontaneous)

2. NADHX epimerase
   Adenosine 5'-(3-{5-[(2S)-5-carbamoyl-2-hydroxy-3,4-dihydropyridin-1-yl]-5-deoxy-?-D-ribofuranosyl} dihydrogen diphosphate) <=> (R)-NADHX  (cytosol)
   Genes: nnr

3. NADH hydratase
   H2O + Nicotinamide adenine dinucleotide - reduced => Adenosine 5'-(3-{5-[(2S)-5-carbamoyl-2-hydroxy-3,4-dihydropyridin-1-yl]-5-deoxy-?-D-ribofuranosyl} dihydrogen diphosphate)  (cytosol)
   Genes: gapA (can also be spontaneous)

4. NADHX dehydratase
   ADP + Adenosine 5'-(3-{5-[(2S)-5-carbamoyl-2-hydroxy-3,4-dihydropyridin-1-yl]-5-deoxy-?-D-ribofuranosyl} dihydrogen diphosphate) => AMP + H+ + Nicotinamide adenine dinucleotide - reduced + Phosphate  (cytosol)
   Genes: nnr

5. NADPH hydratase
   H2O + Nicotinamide adenine dinucleotide phosphate - reduced => (R)-NADPHX  (cytosol)
   Genes: gapA (can also be spontaneous)

6. NADPHX epimerase
   (R)-NADPHX <=> (S)-NADPHX  (cytosol)
   Genes: nnr

7. NADPHX dehydratase
   ADP + (S)-NADPHX => AMP + H+ + Nicotinamide adenine dinucleotide phosphate - reduced + Phosphate  (cytosol)
   Genes: nnr

8. NADPH hydratase
   H2O + Nicotinamide adenine dinucleotide phosphate - reduced => (S)-NADPHX  (cytosol)
   Genes: gapA (can also be spontaneous)

Genes: gapA, nnr